bin.6.strict (franciscozorrilla/metaGEM): Alanine and Aspartate Metabolism
Organism: an organism or community that the file does not name
3 reactions and 2 genes.
The model file names no subsystems; reactions are grouped by the subsystem or pathway that their identifiers have in BiGG, VMH, KEGG or MetaCyc, so a group may be only a fragment of its pathway.

1. Alanine racemase, EC 5.1.1.1
   L-Alanine <-> D-Alanine  (cytosol)
   Genes: NODE_12_length_35129_cov_4_361635

2. L-alanine transaminase, EC 2.6.1.2
   2-Oxoglutarate + L-Alanine <-> L-Glutamate + Pyruvate  (cytosol)
   Genes: NODE_42_length_16999_cov_3_806185

3. Aspartate transaminase, EC 2.6.1.1
   2-Oxoglutarate + L-Aspartate <-> L-Glutamate + Oxaloacetate  (cytosol)
   Genes: NODE_42_length_16999_cov_3_806185